Cysteine Metabolism in an organism or community that the file does not name
Subsystem of 761 (emmaatlls/git_repository_emma), a genome-scale metabolic model of an organism or community that the file does not name. It holds 18 reactions and 21 genes.
The model file names no subsystems; reactions are grouped by the subsystem or pathway that their identifiers have in BiGG, VMH, KEGG or MetaCyc, so a group may be only a fragment of its pathway.

- 3-Sulfino-L-alanine + 2-Oxoglutarate + H+ <=> 3-Sulfinopyruvate + L-Glutamate in the cytosol. 3-sulfino-alanine transaminase (irreversible) (EC 2.6.1.1), no gene assigned. MetaNetX MNXR94980.
- Cys Gly + H2O => L-Cysteine + Glycine in the cytosol. Alanyl aminopeptidase (cys-gly) (EC 3.4.11.1, 3.4.11.2, 3.4.11.23, 3.4.13.-, 3.4.13.18), encoded by CMKDEE_00352 or CMKDEE_00529 or CMKDEE_01103 or CMKDEE_01147 or CMKDEE_02158. Rhea 28783, 28784; KEGG R00899; MetaNetX MNXR95828.
- L-Cysteine + H2O => Hydrogen sulfide + Ammonium + Pyruvate in the cytosol. Cysteine Desulfhydrase (EC 4.4.1.1, 4.4.1.28, 4.4.1.8), encoded by CMKDEE_00553 or CMKDEE_02347. Rhea 24931, 24932; KEGG R00782; MetaNetX MNXR96994.
- O-Acetyl-L-serine + Hydrogen sulfide => Acetate + L-Cysteine + H+ in the cytosol. Cysteine synthase (EC 2.5.1.47, 2.5.1.65), encoded by CMKDEE_03096. Rhea 14829, 14830; KEGG R00897; MetaNetX MNXR97007.
- L-Cysteine <=> L-Alanine + Sulfur in the cytosol. Cysteine desulfurase, encoded by CMKDEE_01103. MetaNetX MNXR138195.
- 2-Oxoglutarate + L-Cysteine => L-Glutamate + Mercaptopyruvate in the cytosol. Cysteine transaminase (EC 2.6.1.1, 2.6.1.3), encoded by CMKDEE_00506 or CMKDEE_04194. Rhea 17441, 17442; KEGG R00895, R00896; MetaNetX MNXR96990.
- Hydrogen cyanide + Mercaptopyruvate => H+ + Pyruvate + Thiocyanate in the cytosol. 3-mercaptopyruvate sulfurtransferase (EC 2.8.1.2), encoded by CMKDEE_00062. Rhea 21740, 21741; KEGG R03106; MetaNetX MNXR138585.
- 3-Sulfino-L-alanine + 2-Oxoglutarate + H+ => 3-Sulfinopyruvate + L-Glutamate in the cytosol. ASPA2, encoded by CMKDEE_00506.
- D-Cysteine + H2O => Hydrogen sulfide + Ammonium + Pyruvate in the cytosol. D-cysteine desulfhydrase (EC 4.4.1.15), encoded by CMKDEE_00553. Rhea 11268, 11269; KEGG R01874; MetaNetX MNXR96992.
- ATP + GTP + H2O + Sulfate => Adenosine 5'-phosphosulfate + GDP + Phosphate + Diphosphate in the cytosol. Sulfate adenyltransferase (EC 2.7.7.4), encoded by CMKDEE_01153. MetaNetX MNXR104241.
- Adenosine 5'-phosphosulfate + ATP => ADP + H+ + 3'-Phosphoadenylyl sulfate in the cytosol. Adenylyl-sulfate kinase (EC 2.7.1.25), encoded by CMKDEE_01153. Rhea 24152, 24153; KEGG R00509; MetaNetX MNXR95159.
- 3'-Phosphoadenylyl sulfate + Reduced thioredoxin => 2 H+ + Adenosine 3',5'-bisphosphate + Sulfite + Oxidized thioredoxin in the cytosol. Phosphoadenylyl-sulfate reductase (thioredoxin) (EC 1.8.4.8), encoded by CMKDEE_00411 or CMKDEE_00755 or CMKDEE_03581. KEGG R02021; MetaNetX MNXR102376.
- 5 H+ + 3 NADPH + Sulfite => 3 H2O + Hydrogen sulfide + 3 NADP+ in the cytosol. Sulfite reductase (NADPH2) (EC 1.8.1.2), encoded by CMKDEE_00597 and CMKDEE_01157. Rhea 13801, 13802; KEGG R00858; MetaNetX MNXR104650.
- Glutaredoxin (reduced) + 3'-Phosphoadenylyl sulfate => Glutaredoxin (oxidized) + 2 H+ + Adenosine 3',5'-bisphosphate + Sulfite in the cytosol. Phosphoadenylyl-sulfate reductase (glutaredoxin) (EC 1.8.4.8), encoded by CMKDEE_03421 or CMKDEE_04379. MetaNetX MNXR102377.
- Acetyl-CoA + L-Serine <=> O-Acetyl-L-serine + CoA in the cytosol. Serine O-acetyltransferase (EC 2.3.1.30), encoded by CMKDEE_03496. Rhea 24560, 24561; KEGG R00586; MetaNetX MNXR104275.
- O-Acetyl-L-serine + Reduced thioredoxin + Thiosulfate => Acetate + L-Cysteine + H+ + Sulfite + Oxidized thioredoxin in the cytosol. Cysteine synthase  Thiosulfate (EC 2.5.1.47, 2.5.1.49, 4.2.99.8), encoded by CMKDEE_02134. KEGG R04859; MetaNetX MNXR95636.
- O-Acetyl-L-serine + Thiosulfate => Acetate + S-Sulfo-L-cysteine in the cytosol. O-acetyl-L-serine sulfhydrylase (EC 2.5.1.47), encoded by CMKDEE_03096. Rhea 30891, 30892; KEGG R03132; MetaNetX MNXR95415.
- 2 Reduced glutathione + S-Sulfo-L-cysteine => L-Cysteine + Oxidized glutathione + H+ + Sulfite in the cytosol. S-sulfo-L-cysteine sulfite lyase, no gene assigned. MetaNetX MNXR104299.

Genes: CMKDEE_01153, CMKDEE_02134, CMKDEE_00352, CMKDEE_00529, CMKDEE_01103, CMKDEE_01147, CMKDEE_02158, CMKDEE_00506, CMKDEE_00553, CMKDEE_02347, CMKDEE_03096, CMKDEE_04194, CMKDEE_00062, CMKDEE_00411, CMKDEE_00755, CMKDEE_03581, CMKDEE_03421, CMKDEE_04379, CMKDEE_03496, CMKDEE_00597, CMKDEE_01157